One subsystem of Path2Models BMID000000140293, a genome-scale metabolic model of Cellvibrio japonicus (strain Ueda107): 2 reactions and 4 genes.
The model assigns no subsystems; reactions are grouped by the KEGG pathway of their KEGG reaction, so a group may be only a fragment of its pathway. Arrows are two-way because the pipeline did not curate directions.

1. D-alanine:D-alanine ligase (ADP-forming), EC 6.3.2.4
   H(+) + D-alanyl-D-alanine + ADP + phosphate ⇌ 2 D-alanine zwitterion + ATP  (intracellular)
   Genes: CJA_2927 or MetaCyc_GHIT_2918_MONOMER

2. alanine racemase, EC 5.1.1.1
   D-alanine zwitterion ⇌ L-alanine zwitterion  (intracellular)
   Genes: CJA_0676 or MetaCyc_GHIT_676_MONOMER

Subsystem: D-Alanine metabolism